Path2Models BMID000000141297: Taurine and hypotaurine metabolism
Organism: Escherichia coli O26:H11 (strain 11368 / EHEC)
8 reactions and 17 genes.
The model assigns no subsystems; reactions are grouped by the KEGG pathway of their KEGG reaction, so a group may be only a fragment of its pathway. Arrows are two-way because the pipeline did not curate directions.

- CoA + acetyl phosphate(2-) ⇌ acetyl-CoA(4-) + phosphate in the intracellular. acetyl-CoA:phosphate acetyltransferase (EC 2.3.1.8), encoded by ECO26_3285 or ECO26_3501 or MetaCyc_GCY7_3374_MONOMER or MetaCyc_GCY7_3597_MONOMER. KEGG R00230.
- H(+) + L-cysteate(1-) ⇌ CO(2) + taurine in the intracellular. 3-Sulfo-L-alanine carboxy-lyase (taurine-forming) (EC 4.1.1.-, 4.1.1.15, 4.1.1.29), encoded by ECO26_2091 or ECO26_4607. KEGG R01682.
- CO(2) + ammonioacetaldehyde + succinate(2-) + HSO(3)(-) ⇌ 2-oxoglutarate + taurine + dioxygen in the intracellular. Taurine, 2-oxoglutarate:O2 oxidoreductase (sulfite-forming) (EC 1.14.11.17), encoded by ECO26_0401 or MetaCyc_GCY7_411_MONOMER. KEGG R05320.
- H2O + NAD(+) + L-glutamate ⇌ H(+) + NADH(2-) + NH4(+) + 2-oxoglutarate in the intracellular. L-glutamate:NAD+ oxidoreductase (deaminating) (EC 1.4.1.2, 1.4.1.3, 1.4.1.4), encoded by ECO26_2536 or ECO26_1055 or ECO26_4316 or ECO26_4317. KEGG R00243.
- H2O + L-alanine zwitterion + NAD(+) ⇌ H(+) + NADH(2-) + NH4(+) + pyruvate in the intracellular. L-Alanine:NAD+ oxidoreductase (deaminating) (EC 1.4.1.1), encoded by ECO26_3278. KEGG R00396.
- taurine + (5-L-Glutamyl)-peptide ⇌ a peptide + 5-Glutamyl-taurine in the intracellular. (5-L-glutamyl)-peptide:taurine 5-glutamyltransferase (EC 2.3.2.2), encoded by ECO26_4534. KEGG R01687.
- H(+) + 3-sulfino-L-alanine ⇌ CO(2) + hypotaurine zwitterion in the intracellular. 3-Sulfino-L-alanine carboxy-lyase (EC 4.1.1.15, 4.1.1.29), encoded by ECO26_2091 or ECO26_4607. KEGG R02466.
- acetyl phosphate(2-) + ADP ⇌ acetate + ATP in the intracellular. ATP:acetate phosphotransferase (EC 2.7.2.1, 2.7.2.15), encoded by ECO26_3284 or MetaCyc_GCY7_3373_MONOMER or MetaCyc_GCY7_4354_MONOMER. KEGG R00315.